Alanine and Aspartate Metabolism in an organism or community that the file does not name
Subsystem of SRR9275157.asm1 (Gibbons-Lab/2021_microbiome_course_data), a genome-scale metabolic model of an organism or community that the file does not name. It holds 9 reactions and 15 genes.
The model file names no subsystems; reactions are grouped by the subsystem or pathway that their identifiers have in BiGG, VMH, KEGG or MetaCyc, so a group may be only a fragment of its pathway.

reaction | equation | compartment | EC | gene rule | PMID
ALAR: Alanine racemase | L-Alanine <-> D-Alanine | cytosol | 5.1.1.1 | k141_119_21 or k141_75_23 | -
ALATA_L: L-alanine transaminase | 2-Oxoglutarate + L-Alanine <-> L-Glutamate + Pyruvate | cytosol | 2.6.1.2 | k141_143_29 or k141_33_4 or k141_58_10 or k141_75_20 | -
ASPTA: Aspartate transaminase | 2-Oxoglutarate + L-Aspartate <-> L-Glutamate + Oxaloacetate | cytosol | 2.6.1.1 | k141_143_29 or k141_165_18 or k141_33_4 or k141_75_20 | -
ASNNpp: L-asparaginase | L-Asparagine + H2O -> L-Aspartate + Ammonium | periplasm | 3.5.1.1, 3.5.1.38, 3.5.5.4 | k141_118_39 or k141_160_116 | -
ASNN: L-asparaginase | L-Asparagine + H2O -> L-Aspartate + Ammonium | cytosol | 3.5.1.1, 3.5.1.38, 3.5.5.4 | k141_118_39 or k141_133_66 or k141_160_116 or k141_69_34 | -
ASNS1: Asparagine synthase (glutamine-hydrolysing) | L-Aspartate + ATP + L-Glutamine + H2O -> AMP + L-Asparagine + L-Glutamate + H+ + Diphosphate | cytosol | 6.3.5.4 | k141_133_66 or k141_58_14 | -
ASNS2: Asparagine synthetase | L-Aspartate + ATP + Ammonium -> AMP + L-Asparagine + H+ + Diphosphate | cytosol | 6.3.1.1, 6.3.5.4 | k141_111_15 or k141_160_116 or k141_58_14 | -
ASPO1: L-aspartate oxidase | L-Aspartate + H2O + O2 -> Hydrogen peroxide + Ammonium + Oxaloacetate | cytosol | 1.4.3.16, 1.4.3.2 | k141_76_81 | -
ASPT: L-aspartase | L-Aspartate -> Fumarate + Ammonium | cytosol | 4.3.1.1 | k141_75_35 | -

Genes: k141_119_21, k141_75_23, k141_143_29, k141_33_4, k141_58_10, k141_75_20, k141_118_39, k141_133_66, k141_160_116, k141_69_34, k141_58_14, k141_111_15, k141_76_81, k141_75_35, k141_165_18